Pathway: Homologous recombination - Chlamydia pecorum P787
KEGG pathway cpec03440
Organism: Chlamydia pecorum P787 (Prokaryotes > Bacteria > Chlamydiota > Chlamydia)
The steps and any description are KEGG's general ones. This genome's genes are matched to them by orthology.
Class: Genetic Information Processing > Replication and repair

## Genes
  recJ (CPE3_0184): single-stranded-DNA-specific exonuclease [K07462; EC 3.1.-.-]
  CPE3_0397: Single-stranded DNA-binding protein [K03111]
  recF (CPE3_0429): recombination protein F [K03629]
  recO (CPE3_0156): DNA repair protein RecO [K03584]
  recR (CPE3_0468): recombination protein RecR [K06187]
  recA (CPE3_0957): Recombinase A [K03553]
  ruvA (CPE3_0124): Holliday junction DNA helicase [K03550]
  ruvB (CPE3_0393): Holliday junction DNA helicase [K03551; EC 5.6.2.4]
  ruvC (CPE3_0123): crossover junction endodeoxyribonuclease [K01159; EC 3.1.21.10]
  recB (CPE3_0008): exodeoxyribonuclease V, subunit beta [K03582; EC 3.1.11.5]
  recC (CPE3_0009): exodeoxyribonuclease V, subunit gamma [K03583; EC 3.1.11.5]
  CPE3_0616: helicase, RecD/TraA family [K03581; EC 3.1.11.5]
  recD (CPE3_0962): exodeoxyribonuclease V, alpha subunit [K03581; EC 3.1.11.5]
  dnaE (CPE3_0078): DNA polymerase III subunit alpha [K02337; EC 2.7.7.7]
  dnaN (CPE3_0430): DNA polymerase III, beta subunit [K02338; EC 2.7.7.7]
  dnaX (CPE3_0329): DNA polymerase III, subunits gamma and tau [K02343; EC 2.7.7.7]
  dnaX_1 (CPE3_0495): DNA polymerase III subunit delta' [K02343; EC 2.7.7.7]
  CPE3_0400: hypothetical protein [K02340; EC 2.7.7.7]
  dnaQ (CPE3_0088): DNA polymerase III subunit epsilon [K02342; EC 2.7.7.7]
  dnaQ_1 (CPE3_0374): DNA polymerase III, subunit epsilon [K02342; EC 2.7.7.7]
  priA (CPE3_0800): primosomal protein N' [K04066; EC 5.6.2.4]
